One subsystem of Path2Models BMID000000141778, a genome-scale metabolic model of Desulfurobacterium thermolithotrophum (strain DSM 11699 / BSA): 10 reactions and 13 genes.
The model assigns no subsystems; reactions are grouped by the KEGG pathway of their KEGG reaction, so a group may be only a fragment of its pathway. Arrows are two-way because the pipeline did not curate directions.

1. L-Glutamate:ammonia ligase (ADP-forming), EC 6.3.1.2
   H(+) + L-glutamine zwitterion + ADP + phosphate ⇌ NH4(+) + ATP + L-glutamate  (intracellular)
   Genes: Dester_0926 or MetaCyc_GHGF_954_MONOMER

2. L-Glutamate:NADP+ oxidoreductase (transaminating), EC 1.4.1.13
   H(+) + 2-oxoglutarate + L-glutamine zwitterion + NADPH ⇌ NADP(+) + 2 L-glutamate  (intracellular)
   Genes: Dester_0232 or Dester_0691 or Dester_1115 or MetaCyc_GHGF_543_MONOMER or MetaCyc_GHGF_717_MONOMER or MetaCyc_GHGF_1192_MONOMER

3. L-glutamate:NAD+ oxidoreductase (transaminating), EC 1.4.1.14
   H(+) + NADH(2-) + 2-oxoglutarate + L-glutamine zwitterion ⇌ NAD(+) + 2 L-glutamate  (intracellular)
   Genes: Dester_0232 or Dester_0691 or Dester_1115

4. L-glutamate:NAD+ oxidoreductase (deaminating), EC 1.4.1.2, 1.4.1.3, 1.4.1.4
   H2O + NAD(+) + L-glutamate ⇌ H(+) + NADH(2-) + NH4(+) + 2-oxoglutarate  (intracellular)
   Genes: Dester_0232 or Dester_0691 or Dester_1115

5. L-Glutamate:NADP+ oxidoreductase (deaminating), EC 1.4.1.13, 1.4.1.2, 1.4.1.3, 1.4.1.4
   H2O + NADP(+) + L-glutamate ⇌ H(+) + NH4(+) + 2-oxoglutarate + NADPH  (intracellular)
   Genes: Dester_0232 or Dester_0691 or Dester_1115 or MetaCyc_GHGF_543_MONOMER or MetaCyc_GHGF_717_MONOMER or MetaCyc_GHGF_1192_MONOMER

6. L-glutamate:ferredoxin oxidoreductase (transaminating), EC 1.4.7.1
   2 H(+) + 2 reduced ferredoxin + 2-oxoglutarate + L-glutamine zwitterion ⇌ 2 oxidized ferredoxin + 2 L-glutamate  (intracellular)
   Genes: MetaCyc_GHGF_235_MONOMER

7. Nitrile aminohydrolase, EC 3.5.5.1, 3.5.5.2, 3.5.5.5, 3.5.5.7
   2 H2O + a nitrile ⇌ NH4(+) + fatty acid anion  (intracellular)
   Genes: MetaCyc_GHGF_818_MONOMER

8. Carbon-dioxide:ammonia ligase (ADP-forming,carbamate-phosphorylating), EC 6.3.4.16
   3 H(+) + carbamoyl phosphate(2-) + 2 ADP + phosphate ⇌ CO(2) + NH4(+) + H2O + 2 ATP  (intracellular)
   Genes: MetaCyc_GHGF_119_MONOMER

9. carbonate hydro-lyase (carbon-dioxide-forming), EC 1.6.5.4, 4.2.1.1
   H(+) + bicarbonate ⇌ CO(2) + H2O  (intracellular)
   Genes: Dester_0956

10. nitrite:acceptor oxidoreductase, EC 1.7.99.4
   nitrite + H2O + an oxidized electron acceptor ⇌ nitrate + AH2  (intracellular)
   Genes: MetaCyc_GHGF_1378_MONOMER

Subsystem: Nitrogen metabolism